Inorganic Ion Transport and Metabolism in Actinobacillus succinogenes 130Z
Subsystem of KBase model GCF_000017245.1, a genome-scale metabolic model of Actinobacillus succinogenes 130Z. It holds 7 reactions and 10 genes.
The model file names no subsystems; reactions are grouped by the subsystem or pathway that their identifiers have in BiGG, VMH, KEGG or MetaCyc, so a group may be only a fragment of its pathway.

reaction | equation | compartment | EC | gene rule | PMID
rxn05516_c0: Cadmium-translocating P-type ATPase | H2O [cytosol] + ATP [cytosol] + Cd2+ [cytosol] → ADP [cytosol] + Phosphate [cytosol] + H+ [cytosol] + Cd2+ [extracellular space] | several | 3.6.3.3, 3.6.3.46, 3.A.3.-.- | ASUC_RS05365 | -
rxn05555_c0: iron (II) transport via ABC system | H2O [cytosol] + ATP [cytosol] + Fe2+ [extracellular space] → ADP [cytosol] + Phosphate [cytosol] + H+ [cytosol] + Fe2+ [cytosol] | several | - | ASUC_RS05270 | -
rxn05150_c0: zinc transport via ABC system | H2O [cytosol] + ATP [cytosol] + Zn2+ [extracellular space] → ADP [cytosol] + Phosphate [cytosol] + Zn2+ [cytosol] + H+ [cytosol] | several | 3.A.1.15.-, 7.2.2.s | ASUC_RS09215 and ASUC_RS09455 and ASUC_RS09450 | -
rxn05153_c0: sulfate-transporting ATPase | H2O [cytosol] + ATP [cytosol] + Sulfate [extracellular space] → ADP [cytosol] + Phosphate [cytosol] + Sulfate [cytosol] + H+ [cytosol] | several | 3.6.3.25 | ASUC_RS10700 or (ASUC_RS08770 and ASUC_RS08765 and ASUC_RS08760 and ASUC_RS08755) | -
rxn05195_c0: ATP phosphohydrolase (ferric-ion-transporting) | H2O [cytosol] + ATP [cytosol] + fe3 [extracellular space] → ADP [cytosol] + Phosphate [cytosol] + H+ [cytosol] + fe3 [cytosol] | several | 3.6.3.30, 7.2.2.e | - | -
rxn10343_c0: Mercury (Hg+2) ABC transporter | H2O [cytosol] + ATP [cytosol] + Hg2+ [cytosol] → ADP [cytosol] + Phosphate [cytosol] + H+ [cytosol] + Hg2+ [extracellular space] | several | - | ASUC_RS05365 | -
rxn05176_c0: thiosulfate transport via ABC system | H2O [cytosol] + ATP [cytosol] + H2S2O3 [extracellular space] → ADP [cytosol] + Phosphate [cytosol] + H+ [cytosol] + H2S2O3 [cytosol] | several | 3.6.3.25, 7.3.2.d | ASUC_RS08755 or ASUC_RS08770 | -

Genes: ASUC_RS05365, ASUC_RS05270, ASUC_RS09215, ASUC_RS09455, ASUC_RS09450, ASUC_RS10700, ASUC_RS08770, ASUC_RS08765, ASUC_RS08760, ASUC_RS08755